Vitamin B12 metabolism in Homo sapiens
Subsystem of blankName (saracardoso/Metabolic_Models), a genome-scale metabolic model of Homo sapiens. It holds 3 reactions and 2 genes.

1. MAR08613
   2 aquacob(III)alamin + NADH => 2 cob(II)alamin + H+ + 2 H2O + NAD+  (cytosol)

2. MAR08615, EC 2.5.1.17
   cob(II)alamin + NADH <=> cob(I)alamin + H+ + NAD+  (mitochondria)
   Genes: MMAB or MMAA

3. MAR08616, EC 2.5.1.17
   ATP + cob(I)alamin + H+ <=> cobamide-coenzyme + triphosphate  (mitochondria)
   Genes: MMAB or MMAA